A KEGG organism pathway
Organism: Mumia sp. ZJ1417 (Prokaryotes > Bacteria > Actinomycetota > Mumia) (part 1 of 2)
The steps and any description are KEGG's general ones. This genome's genes are matched to them by orthology.

Reaction sequence 1:
1. beta-D-Glucose 6-phosphate <=> D-Glucono-1,5-lactone 6-phosphate. beta-D-Glucose 6-phosphate + NADP+ <=> D-Glucono-1,5-lactone 6-phosphate + NADPH + H+ (R02736, EC 1.1.1.363, 1.1.1.49). Catalysed by glucose-6-phosphate 1-dehydrogenase: H4N58_10955, zwf (H4N58_16095). Alternatively: beta-D-Glucose 6-phosphate + NAD+ <=> D-Glucono-1,5-lactone 6-phosphate + NADH + H+ (R10907, EC 1.1.1.363). Catalysed by glucose-6-phosphate 1-dehydrogenase: H4N58_10955, zwf.
2. D-Glucono-1,5-lactone 6-phosphate <=> 6-Phospho-D-gluconate. D-Glucono-1,5-lactone 6-phosphate + H2O <=> 6-Phospho-D-gluconate (R02035, EC 3.1.1.31). Catalysed by 6-phosphogluconolactonase: pgl (H4N58_10965); 6-phosphogluconolactonase: H4N58_05520.
3. 6-Phospho-D-gluconate <=> D-Ribulose 5-phosphate. 6-Phospho-D-gluconate + NADP+ <=> D-Ribulose 5-phosphate + CO2 + NADPH + H+ (R01528, EC 1.1.1.44). Catalysed by 6-phosphogluconate dehydrogenase: gnd (H4N58_00015), gndA (H4N58_05680). Alternatively: 6-Phospho-D-gluconate + NAD+ <=> D-Ribulose 5-phosphate + CO2 + NADH + H+ (R10221, EC 1.1.1.343). Catalysed by 6-phosphogluconate dehydrogenase: gnd, gndA.
4. D-Ribulose 5-phosphate <=> D-Xylulose 5-phosphate (R01529, EC 5.1.3.1). Catalysed by ribulose-phosphate 3-epimerase: rpe (H4N58_09175).
5. From the product of step 3: D-Ribulose 5-phosphate <=> D-Ribose 5-phosphate. D-Ribose 5-phosphate <=> D-Ribulose 5-phosphate (R01056, EC 5.3.1.6). Catalysed by ribose 5-phosphate isomerase B: H4N58_06175.
6. D-Ribose 5-phosphate + D-Xylulose 5-phosphate <=> Sedoheptulose 7-phosphate + D-Glyceraldehyde 3-phosphate. Sedoheptulose 7-phosphate + D-Glyceraldehyde 3-phosphate <=> D-Ribose 5-phosphate + D-Xylulose 5-phosphate (R01641, EC 2.2.1.1). Catalysed by transketolase: H4N58_00550, H4N58_10940.
7. Sedoheptulose 7-phosphate + D-Glyceraldehyde 3-phosphate <=> D-Erythrose 4-phosphate + D-Fructose 6-phosphate (R08575, EC 2.2.1.2). Catalysed by transaldolase: tal (H4N58_10945).
8. D-Erythrose 4-phosphate + D-Xylulose 5-phosphate <=> D-Fructose 6-phosphate + D-Glyceraldehyde 3-phosphate. D-Fructose 6-phosphate + D-Glyceraldehyde 3-phosphate <=> D-Erythrose 4-phosphate + D-Xylulose 5-phosphate (R01067, EC 2.2.1.1). Catalysed by transketolase: H4N58_00550, H4N58_10940.
9. D-Fructose 6-phosphate <=> alpha-D-Glucose 6-phosphate. alpha-D-Glucose 6-phosphate <=> D-Fructose 6-phosphate (R13199, EC 5.3.1.9). Catalysed by glucose-6-phosphate isomerase: H4N58_10950.
10. alpha-D-Glucose 6-phosphate <=> beta-D-Glucose 6-phosphate (R02739, EC 5.3.1.9). Catalysed by glucose-6-phosphate isomerase: H4N58_10950.

Reaction sequence 2:
1. Nitrate <=> Nitrite. Nitrite + Acceptor + H2O <=> Nitrate + Reduced acceptor (R00798, EC 1.7.99.-). Catalysed by assimilatory nitrate reductase electron transfer subunit: H4N58_12220; nitrate reductase / nitrite oxidoreductase, alpha subunit: H4N58_07380, H4N58_19165; nitrate reductase / nitrite oxidoreductase, beta subunit: narH (H4N58_07385), narH (H4N58_19160); assimilatory nitrate reductase catalytic subunit: H4N58_12225; nitrate reductase gamma subunit: narI (H4N58_07395), narI (H4N58_19150). Alternatively: Nitrate + Hydroquinone <=> Nitrite + Quinone + H2O (R09497, EC 1.7.5.1). Catalysed by nitrate reductase / nitrite oxidoreductase, alpha subunit: H4N58_07380, H4N58_19165; nitrate reductase / nitrite oxidoreductase, beta subunit: narH; nitrate reductase gamma subunit: narI.
2. Nitrite <=> Ammonia. Ammonia + 3 NAD+ + 2 H2O <=> Nitrite + 3 NADH + 3 H+ (R00787, EC 1.7.1.15). Catalysed by nitrite reductase (NADH) large subunit: nirB (H4N58_12215); nitrite reductase (NADH) small subunit: nirD (H4N58_02865), nirD (H4N58_12210).

Reaction sequence 3:
1. Acetyl-CoA <=> Acetyl phosphate. Acetyl-CoA + Orthophosphate <=> CoA + Acetyl phosphate (R00230, EC 2.3.1.8). Catalysed by phosphate acetyltransferase: pta (H4N58_17115).
2. Acetyl phosphate <=> Acetate. ATP + Acetate <=> ADP + Acetyl phosphate (R00315, EC 2.7.2.1). Catalysed by acetate kinase: H4N58_05010.

Reaction sequence 4 (genes listed for only part of it):
1. CO2 + D-Ribulose 1,5-bisphosphate <=> 3-Phospho-D-glycerate. Reaction R00024. No gene is listed for this step.
2. 3-Phospho-D-glycerate <=> 3-Phospho-D-glyceroyl phosphate. ATP + 3-Phospho-D-glycerate <=> ADP + 3-Phospho-D-glyceroyl phosphate (R01512, EC 2.7.2.3). Catalysed by phosphoglycerate kinase: H4N58_10985.
3. 3-Phospho-D-glyceroyl phosphate <=> D-Glyceraldehyde 3-phosphate. D-Glyceraldehyde 3-phosphate + Orthophosphate + NAD+ <=> 3-Phospho-D-glyceroyl phosphate + NADH + H+ (R01061, EC 1.2.1.12). Catalysed by glyceraldehyde 3-phosphate dehydrogenase (phosphorylating): gap (H4N58_10990).
4. D-Glyceraldehyde 3-phosphate <=> Glycerone phosphate (R01015, EC 5.3.1.1). Catalysed by triosephosphate isomerase (TIM): H4N58_10980.
5. D-Glyceraldehyde 3-phosphate + Glycerone phosphate <=> D-Fructose 1,6-bisphosphate. D-Fructose 1,6-bisphosphate <=> Glycerone phosphate + D-Glyceraldehyde 3-phosphate (R01068, EC 4.1.2.13). Catalysed by fructose-bisphosphate aldolase, class II: fbaA (H4N58_18190).
6. D-Fructose 1,6-bisphosphate <=> D-Fructose 6-phosphate. D-Fructose 1,6-bisphosphate + H2O <=> D-Fructose 6-phosphate + Orthophosphate (R00762, EC 3.1.3.11). Catalysed by fructose-1,6-bisphosphatase II: glpX (H4N58_04600).
7. D-Fructose 6-phosphate + D-Glyceraldehyde 3-phosphate <=> D-Erythrose 4-phosphate + D-Xylulose 5-phosphate. Reaction R01067 (H4N58_00550, H4N58_10940), as in step 8 of reaction sequence 1.
8. D-Erythrose 4-phosphate + Glycerone phosphate <=> Sedoheptulose 1,7-bisphosphate. Sedoheptulose 1,7-bisphosphate <=> Glycerone phosphate + D-Erythrose 4-phosphate (R01829, EC 4.1.2.13). Catalysed by fructose-bisphosphate aldolase, class II: fbaA.
9. From the product of step 7: D-Erythrose 4-phosphate + D-Fructose 6-phosphate <=> Sedoheptulose 7-phosphate + D-Glyceraldehyde 3-phosphate. Reaction R08575 (tal), as in step 7 of reaction sequence 1.
10. From the product of step 8: Sedoheptulose 1,7-bisphosphate <=> Sedoheptulose 7-phosphate. Reaction R01845. No gene is listed for this step.
11. Sedoheptulose 7-phosphate + D-Glyceraldehyde 3-phosphate <=> D-Ribose 5-phosphate + D-Xylulose 5-phosphate. Reaction R01641 (H4N58_00550, H4N58_10940), as in step 6 of reaction sequence 1.
12. D-Ribose 5-phosphate <=> D-Ribulose 5-phosphate. Reaction R01056 (H4N58_06175), as in step 5 of reaction sequence 1.
13. From the product of step 11: D-Xylulose 5-phosphate <=> D-Ribulose 5-phosphate. Reaction R01529 (rpe), as in step 4 of reaction sequence 1.
14. D-Ribulose 5-phosphate <=> D-Ribulose 1,5-bisphosphate. Reaction R01523. No gene is listed for this step.

Reaction sequence 5 (genes listed for only part of it):
1. Acetyl-CoA <=> Pyruvate. 2 Reduced ferredoxin + Acetyl-CoA + CO2 + 2 H+ <=> 2 Oxidized ferredoxin + Pyruvate + CoA (R01196, EC 1.2.7.11). Catalysed by 2-oxoglutarate/2-oxoacid ferredoxin oxidoreductase subunit alpha: H4N58_16880; 2-oxoglutarate/2-oxoacid ferredoxin oxidoreductase subunit beta: H4N58_16885.
2. Pyruvate <=> Phosphoenolpyruvate. Reaction R00199 or R00206. No gene is listed for this step.
3. Phosphoenolpyruvate <=> Oxaloacetate. Reaction R00345. No gene is listed for this step.
* Alternative to steps 2-3: Pyruvate <=> Oxaloacetate. ATP + Pyruvate + HCO3- <=> ADP + Orthophosphate + Oxaloacetate (R00344, EC 6.4.1.1). Catalysed by pyruvate carboxylase: H4N58_15725.
4. Oxaloacetate <=> (S)-Malate. (S)-Malate + NAD+ <=> Oxaloacetate + NADH + H+ (R00342, EC 1.1.1.37). Catalysed by malate dehydrogenase: H4N58_16005.
5. (S)-Malate <=> Fumarate. (S)-Malate <=> Fumarate + H2O (R01082, EC 4.2.1.2). Catalysed by fumarate hydratase, class II: H4N58_04580.
6. Fumarate <=> Succinate. Quinone + Succinate <=> Hydroquinone + Fumarate (R02164, EC 1.3.5.1). Catalysed by succinate dehydrogenase flavoprotein subunit: H4N58_15905; succinate dehydrogenase iron-sulfur subunit: H4N58_15900; succinate dehydrogenase cytochrome b subunit: H4N58_15910.
7. Succinate <=> Succinyl-CoA. ATP + Succinate + CoA <=> ADP + Orthophosphate + Succinyl-CoA (R00405, EC 6.2.1.5). Catalysed by succinyl-CoA synthetase alpha subunit: sucD (H4N58_16050); succinyl-CoA synthetase beta subunit: sucC (H4N58_16055).
8. Succinyl-CoA <=> 2-Oxoglutarate. 2 Reduced ferredoxin + Succinyl-CoA + CO2 + 2 H+ <=> 2 Oxidized ferredoxin + 2-Oxoglutarate + CoA (R01197, EC 1.2.7.11, 1.2.7.3). Catalysed by 2-oxoglutarate/2-oxoacid ferredoxin oxidoreductase subunit alpha: H4N58_16880; 2-oxoglutarate/2-oxoacid ferredoxin oxidoreductase subunit beta: H4N58_16885.
9. 2-Oxoglutarate <=> Isocitrate. Isocitrate + NADP+ <=> 2-Oxoglutarate + CO2 + NADPH + H+ (R00267, EC 1.1.1.42). Catalysed by isocitrate dehydrogenase: H4N58_12615.
10. Isocitrate <=> cis-Aconitate. Isocitrate <=> cis-Aconitate + H2O (R01900, EC 4.2.1.3). Catalysed by aconitate hydratase: H4N58_11170.
11. cis-Aconitate <=> Citrate. Citrate <=> cis-Aconitate + H2O (R01325, EC 4.2.1.3). Catalysed by aconitate hydratase: H4N58_11170.
12. Citrate <=> (3S)-Citryl-CoA. Reaction R01322. No gene is listed for this step.
13. (3S)-Citryl-CoA <=> Oxaloacetate + Acetyl-CoA. Reaction R00354. No gene is listed for this step.

Reaction sequence 6 (genes listed for only part of it):
1. Phenylacetic acid <=> Phenylacetyl-CoA. Reaction R02539. No gene is listed for this step.
2. Phenylacetyl-CoA <=> 2-(1,2-Epoxy-1,2-dihydrophenyl)acetyl-CoA. Phenylacetyl-CoA + Oxygen + NADPH + H+ <=> 2-(1,2-Epoxy-1,2-dihydrophenyl)acetyl-CoA + H2O + NADP+ (R09838, EC 1.14.13.149). Catalysed by ring-1,2-phenylacetyl-CoA epoxidase subunit PaaA: paaA (H4N58_00255); ring-1,2-phenylacetyl-CoA epoxidase subunit PaaB: paaB (H4N58_00260); ring-1,2-phenylacetyl-CoA epoxidase subunit PaaC: paaC (H4N58_00265); ring-1,2-phenylacetyl-CoA epoxidase subunit PaaD: paaJ (H4N58_00270); ring-1,2-phenylacetyl-CoA epoxidase subunit PaaE: paaK (H4N58_00275).
3. 2-(1,2-Epoxy-1,2-dihydrophenyl)acetyl-CoA <=> 2-Oxepin-2(3H)-ylideneacetyl-CoA (R09837, EC 5.3.3.18). Catalysed by 2-(1,2-epoxy-1,2-dihydrophenyl)acetyl-CoA isomerase: H4N58_04900.
4. 2-Oxepin-2(3H)-ylideneacetyl-CoA <=> 3-Oxo-5,6-dehydrosuberyl-CoA semialdehyde. 2-Oxepin-2(3H)-ylideneacetyl-CoA + H2O <=> 3-Oxo-5,6-dehydrosuberyl-CoA semialdehyde (R09836, EC 3.3.2.12). Catalysed by oxepin-CoA hydrolase / 3-oxo-5,6-dehydrosuberyl-CoA semialdehyde dehydrogenase: paaZ (H4N58_00250).
5. 3-Oxo-5,6-dehydrosuberyl-CoA semialdehyde <=> 3-Oxo-5,6-dehydrosuberyl-CoA. 3-Oxo-5,6-dehydrosuberyl-CoA semialdehyde + NADP+ + H2O <=> 3-Oxo-5,6-dehydrosuberyl-CoA + NADPH + H+ (R09820, EC 1.2.1.91). Catalysed by oxepin-CoA hydrolase / 3-oxo-5,6-dehydrosuberyl-CoA semialdehyde dehydrogenase: paaZ.
6. 3-Oxo-5,6-dehydrosuberyl-CoA <=> 5-Carboxy-2-pentenoyl-CoA. 3-Oxo-5,6-dehydrosuberyl-CoA + CoA <=> 5-Carboxy-2-pentenoyl-CoA + Acetyl-CoA (R09839, EC 2.3.1.223). Catalysed by 2-(1,2-epoxy-1,2-dihydrophenyl)acetyl-CoA isomerase: H4N58_04900.
7. 5-Carboxy-2-pentenoyl-CoA <=> (3S)-3-Hydroxyadipyl-CoA. 5-Carboxy-2-pentenoyl-CoA + H2O <=> (3S)-3-Hydroxyadipyl-CoA (R06942, EC 4.2.1.17). Catalysed by enoyl-CoA hydratase: H4N58_13480; 3-hydroxyacyl-CoA dehydrogenase / enoyl-CoA hydratase / 3-hydroxybutyryl-CoA epimerase: H4N58_03155, H4N58_19105.
8. (3S)-3-Hydroxyadipyl-CoA <=> 3-Oxoadipyl-CoA. (3S)-3-Hydroxyadipyl-CoA + NAD+ <=> 3-Oxoadipyl-CoA + NADH + H+ (R06941, EC 1.1.1.157, 1.1.1.35). Catalysed by 3-hydroxyacyl-CoA dehydrogenase: H4N58_05830; 3-hydroxybutyryl-CoA dehydrogenase: H4N58_05830, H4N58_02000, H4N58_06025; 3-hydroxyacyl-CoA dehydrogenase / enoyl-CoA hydratase / 3-hydroxybutyryl-CoA epimerase: H4N58_03155, H4N58_19105.
9. 3-Oxoadipyl-CoA <=> Succinyl-CoA. Succinyl-CoA + Acetyl-CoA <=> CoA + 3-Oxoadipyl-CoA (R00829, EC 2.3.1.16). Catalysed by acetyl-CoA acyltransferase: H4N58_19865.

Reaction sequence 7 (genes listed for only part of it):
1. p-Xylene <=> 4-Methylbenzyl alcohol. Reaction R05288. No gene is listed for this step.
2. 4-Methylbenzyl alcohol <=> p-Tolualdehyde. 4-Methylbenzyl alcohol + NAD+ <=> p-Tolualdehyde + NADH + H+ (R05282, EC 1.1.1.90). Catalysed by aryl-alcohol dehydrogenase: H4N58_01990, H4N58_15300.
3. p-Tolualdehyde <=> Toluate. p-Tolualdehyde + NADP+ + H2O <=> Toluate + NADPH + H+ (R05289, EC 1.2.1.28). Catalysed by benzaldehyde dehydrogenase (NAD): H4N58_00635.
4. New starting compound: o-Xylene <=> 2-Methylbenzyl alcohol. Reaction R05442. No gene is listed for this step.
5. 2-Methylbenzyl alcohol <=> 2-Methylbenzaldehyde. 2-Methylbenzyl alcohol + NAD+ <=> 2-Methylbenzaldehyde + NADH + H+ (R05348, EC 1.1.1.90). Catalysed by aryl-alcohol dehydrogenase: H4N58_01990, H4N58_15300.
6. 2-Methylbenzaldehyde <=> o-Toluate. 2-Methylbenzaldehyde + NADP+ + H2O <=> o-Toluate + NADPH + H+ (R05663, EC 1.2.1.28). Catalysed by benzaldehyde dehydrogenase (NAD): H4N58_00635.
7. New starting compound: m-Xylene <=> 3-Methylbenzyl alcohol. Reaction R05443. No gene is listed for this step.
8. 3-Methylbenzyl alcohol <=> 3-Methylbenzaldehyde. 3-Methylbenzyl alcohol + NAD+ <=> 3-Methylbenzaldehyde + NADH + H+ (R05347, EC 1.1.1.90). Catalysed by aryl-alcohol dehydrogenase: H4N58_01990, H4N58_15300.
9. 3-Methylbenzaldehyde <=> m-Methylbenzoate. 3-Methylbenzaldehyde + NADP+ + H2O <=> m-Methylbenzoate + NADPH + H+ (R05664, EC 1.2.1.28). Catalysed by benzaldehyde dehydrogenase (NAD): H4N58_00635.

Reaction sequence 8 (genes listed for only part of it):
1. 5-Amino-6-(1-D-ribitylamino)uracil <=> 5-Amino-5-(4-hydroxybenzyl)-6-(D-ribitylimino)-5,6-dihydrouracil. 5-Amino-6-(1-D-ribitylamino)uracil + L-Tyrosine + S-Adenosyl-L-methionine <=> 5-Amino-5-(4-hydroxybenzyl)-6-(D-ribitylimino)-5,6-dihydrouracil + Iminoglycine + L-Methionine + 5'-Deoxyadenosine (R12161, EC 2.5.1.147). Catalysed by FO synthase: H4N58_04665.
2. 5-Amino-5-(4-hydroxybenzyl)-6-(D-ribitylimino)-5,6-dihydrouracil <=> 7,8-Didemethyl-8-hydroxy-5-deazariboflavin. 5-Amino-5-(4-hydroxybenzyl)-6-(D-ribitylimino)-5,6-dihydrouracil + S-Adenosyl-L-methionine <=> 7,8-Didemethyl-8-hydroxy-5-deazariboflavin + Ammonia + L-Methionine + 5'-Deoxyadenosine (R12162, EC 4.3.1.32). Catalysed by FO synthase: H4N58_04665.
3. New starting compound: (2S)-2-Phospholactate <=> (2S)-Lactyl-2-diphospho-5'-guanosine. Reaction R09397. No gene is listed for this step.
4. (2S)-Lactyl-2-diphospho-5'-guanosine + 7,8-Didemethyl-8-hydroxy-5-deazariboflavin <=> Coenzyme F420-0. 7,8-Didemethyl-8-hydroxy-5-deazariboflavin + (2S)-Lactyl-2-diphospho-5'-guanosine <=> Coenzyme F420-0 + GMP (R09398, EC 2.7.8.28). Catalysed by LPPG:FO 2-phospho-L-lactate transferase: H4N58_15560.
5. Coenzyme F420-0 <=> Coenzyme F420-1. Coenzyme F420-0 + GTP + L-Glutamate <=> Coenzyme F420-1 + GDP + Orthophosphate (R09399, EC 6.3.2.31). Catalysed by coenzyme F420-0:L-glutamate ligase / coenzyme F420-1:gamma-L-glutamate ligase: cofE (H4N58_15565).
6. Coenzyme F420-1 <=> Coenzyme F420. Coenzyme F420-1 + GTP + L-Glutamate <=> Coenzyme F420 + GDP + Orthophosphate (R09400, EC 6.3.2.34). Catalysed by coenzyme F420-0:L-glutamate ligase / coenzyme F420-1:gamma-L-glutamate ligase: cofE.

Reaction sequence 9 (genes listed for only part of it):
1. Sulfate <=> Adenylyl sulfate. ATP + Sulfate <=> Diphosphate + Adenylyl sulfate (R00529, EC 2.7.7.4). Catalysed by sulfate adenylyltransferase subunit 1: H4N58_02720; sulfate adenylyltransferase subunit 2: cysD (H4N58_02725); sulfate adenylyltransferase: cysC (H4N58_02740).
2. Adenylyl sulfate <=> 3'-Phosphoadenylyl sulfate. Reaction R00509. No gene is listed for this step.
3. 3'-Phosphoadenylyl sulfate <=> Sulfite. Thioredoxin + 3'-Phosphoadenylyl sulfate <=> Thioredoxin disulfide + Sulfite + Adenosine 3',5'-bisphosphate (R02021, EC 1.8.4.8). Catalysed by phosphoadenosine phosphosulfate reductase: H4N58_08530.
4. Sulfite <=> Hydrogen sulfide. Hydrogen sulfide + 6 Oxidized ferredoxin + 3 H2O <=> Sulfite + 6 Reduced ferredoxin + 6 H+ (R00859, EC 1.8.7.1). Catalysed by sulfite reductase (ferredoxin): H4N58_08540.

Reaction sequence 10 (genes listed for only part of it):
1. Nitrate <=> Nitrite. Reaction R00798 (H4N58_12220, H4N58_07380, H4N58_19165, narH, H4N58_12225, narI), as in step 1 of reaction sequence 2.
2. Nitrite <=> Nitric oxide. Nitric oxide + H2O + Ferricytochrome c <=> Nitrite + Ferrocytochrome c + H+ (R00783, EC 1.7.2.1). Catalysed by nitrite reductase (NO-forming): H4N58_07355. Alternatively: Nitric oxide + H2O + Oxidized azurin <=> Nitrite + Reduced azurin + H+ (R00785, EC 1.7.2.1). Catalysed by nitrite reductase (NO-forming): H4N58_07355.
3. Nitric oxide <=> Nitrous oxide. Reaction R00294. No gene is listed for this step.
4. Nitrous oxide <=> Nitrogen. Reaction R02804. No gene is listed for this step.

Reaction sequence 11 (genes listed for only part of it):
1. Toluene <=> Benzyl alcohol. Reaction R02550. No gene is listed for this step.
2. Benzyl alcohol <=> Benzaldehyde. Benzyl alcohol + NAD+ <=> Benzaldehyde + NADH + H+ (R01763, EC 1.1.1.90). Catalysed by aryl-alcohol dehydrogenase: H4N58_01990, H4N58_15300.
3. Benzaldehyde <=> Benzoate. Benzaldehyde + NAD+ + H2O <=> Benzoate + NADH + H+ (R01419, EC 1.2.1.28). Catalysed by benzaldehyde dehydrogenase (NAD): H4N58_00635.

Further reactions:
* Acetyl-CoA <=> Malonyl-CoA. ATP + Acetyl-CoA + HCO3- <=> ADP + Orthophosphate + Malonyl-CoA (R00742, EC 6.4.1.2). Catalysed by acetyl-CoA carboxylase biotin carboxyl carrier protein: H4N58_17170; acetyl-CoA/propionyl-CoA/long-chain acyl-CoA carboxylase, biotin carboxylase, biotin carboxyl carrier protein: H4N58_00430, H4N58_15700.
* 3-Hydroxypropionyl-CoA <=> Propenoyl-CoA. 3-Hydroxypropionyl-CoA <=> Propenoyl-CoA + H2O (R03045, EC 4.2.1.17). Catalysed by enoyl-CoA hydratase: H4N58_13480; 3-hydroxyacyl-CoA dehydrogenase / enoyl-CoA hydratase / 3-hydroxybutyryl-CoA epimerase: H4N58_03155, H4N58_19105.
* Propanoyl-CoA <=> (S)-Methylmalonyl-CoA. ATP + Propanoyl-CoA + HCO3- <=> ADP + Orthophosphate + (S)-Methylmalonyl-CoA (R01859, EC 6.4.1.3). Catalysed by acetyl-CoA/propionyl-CoA/long-chain acyl-CoA carboxylase, biotin carboxylase, biotin carboxyl carrier protein: H4N58_00430, H4N58_15700; propionyl-CoA/long-chain acyl-CoA carboxylase carboxyl transferase subunit: H4N58_15640; acyl-CoA carboxylase epsilon subunit: H4N58_15645.
* (S)-Methylmalonyl-CoA <=> (R)-Methylmalonyl-CoA. (R)-Methylmalonyl-CoA <=> (S)-Methylmalonyl-CoA (R02765, EC 5.1.99.1). Catalysed by methylmalonyl-CoA/ethylmalonyl-CoA epimerase: mce (H4N58_06115).
* (R)-Methylmalonyl-CoA <=> Succinyl-CoA (R00833, EC 5.4.99.2). Catalysed by methylmalonyl-CoA mutase: H4N58_03745, scpA (H4N58_03750).
* Crotonoyl-CoA <=> (S)-3-Hydroxybutanoyl-CoA. (S)-3-Hydroxybutanoyl-CoA <=> Crotonoyl-CoA + H2O (R03026, EC 4.2.1.17). Catalysed by enoyl-CoA hydratase: H4N58_13480; 3-hydroxyacyl-CoA dehydrogenase / enoyl-CoA hydratase / 3-hydroxybutyryl-CoA epimerase: H4N58_03155, H4N58_19105.
* (S)-3-Hydroxybutanoyl-CoA <=> Acetoacetyl-CoA. (S)-3-Hydroxybutanoyl-CoA + NAD+ <=> Acetoacetyl-CoA + NADH + H+ (R01975, EC 1.1.1.35). Catalysed by 3-hydroxyacyl-CoA dehydrogenase: H4N58_05830; 3-hydroxyacyl-CoA dehydrogenase / enoyl-CoA hydratase / 3-hydroxybutyryl-CoA epimerase: H4N58_03155, H4N58_19105.
* Acetoacetyl-CoA <=> Acetyl-CoA. 2 Acetyl-CoA <=> CoA + Acetoacetyl-CoA (R00238, EC 2.3.1.16, 2.3.1.9). Catalysed by acetyl-CoA C-acetyltransferase: H4N58_03160, H4N58_06120, H4N58_11095, H4N58_13590, H4N58_19110; acetyl-CoA acyltransferase: H4N58_19865.
* (2S)-Ethylmalonyl-CoA <=> (2R)-Ethylmalonyl-CoA (R09979, EC 5.1.99.1). Catalysed by methylmalonyl-CoA/ethylmalonyl-CoA epimerase: mce.
* (2R)-Ethylmalonyl-CoA <=> (2S)-Methylsuccinyl-CoA (R09292, EC 5.4.99.63). Catalysed by ethylmalonyl-CoA mutase: H4N58_05980.
* Oxaloacetate + Acetyl-CoA <=> Citrate. Citrate + CoA <=> Acetyl-CoA + H2O + Oxaloacetate (R00351, EC 2.3.3.1). Catalysed by citrate synthase: H4N58_03765, H4N58_16380.
* Isocitrate <=> Oxalosuccinate. Isocitrate + NADP+ <=> Oxalosuccinate + NADPH + H+ (R01899, EC 1.1.1.42). Catalysed by isocitrate dehydrogenase: H4N58_12615.
* Oxalosuccinate <=> 2-Oxoglutarate. Oxalosuccinate <=> 2-Oxoglutarate + CO2 (R00268, EC 1.1.1.42). Catalysed by isocitrate dehydrogenase: H4N58_12615.
* 2-Oxoglutarate <=> L-Glutamate. L-Glutamate + NADP+ + H2O <=> 2-Oxoglutarate + Ammonia + NADPH + H+ (R00248, EC 1.4.1.13, 1.4.1.4). Catalysed by glutamate dehydrogenase (NADP+): gdhA (H4N58_14855); glutamate synthase (NADPH) large chain: gltB (H4N58_08075); glutamate synthase (NADPH) small chain: H4N58_08080.
* 5-Aminopentanoate <=> 5-Oxopentanoate. 5-Aminopentanoate + 2-Oxoglutarate <=> 5-Oxopentanoate + L-Glutamate (R02274, EC 2.6.1.48). Catalysed by 4-aminobutyrate aminotransferase / (S)-3-amino-2-methylpropionate transaminase / 5-aminovalerate transaminase: gabT (H4N58_00740), gabT (H4N58_14760).
* 5-Oxopentanoate <=> Glutarate. 5-Oxopentanoate + NAD+ + H2O <=> Glutarate + NADH + H+ (R02401, EC 1.2.1.20). Catalysed by succinate-semialdehyde dehydrogenase / glutarate-semialdehyde dehydrogenase: H4N58_14415, H4N58_14765, H4N58_16235, H4N58_19565.
* (S)-2-Hydroxyglutarate <=> 2-Oxoglutarate. (S)-2-Hydroxyglutarate + Quinone <=> 2-Oxoglutarate + Hydroquinone (R12217, EC 1.1.5.13). Catalysed by (S)-2-hydroxyglutarate dehydrogenase: lhgO (H4N58_14830).
* Glutaryl-CoA <=> Crotonoyl-CoA. Glutaryl-CoA + Electron-transferring flavoprotein <=> Crotonoyl-CoA + Reduced electron-transferring flavoprotein + CO2 (R02488, EC 1.3.8.6). Catalysed by glutaryl-CoA dehydrogenase: H4N58_09880.
* Glycine <=> L-Serine. 5,10-Methylenetetrahydrofolate + Glycine + H2O <=> Tetrahydrofolate + L-Serine (R00945, EC 2.1.2.1). Catalysed by glycine hydroxymethyltransferase: H4N58_00085.
* D-Glycerate <=> 2-Phospho-D-glycerate. D-Glycerate + ATP <=> 2-Phospho-D-glycerate + ADP (R08572, EC 2.7.1.165). Catalysed by glycerate 2-kinase: H4N58_07515, H4N58_15405.
* 2-Phospho-D-glycerate <=> Phosphoenolpyruvate. 2-Phospho-D-glycerate <=> Phosphoenolpyruvate + H2O (R00658, EC 4.2.1.11). Catalysed by enolase 1/2/3: eno (H4N58_04235).
* trans-Cinnamate <=> cis-3-(3-Carboxyethenyl)-3,5-cyclohexadiene-1,2-diol. trans-Cinnamate + Oxygen + NADH + H+ <=> cis-3-(3-Carboxyethenyl)-3,5-cyclohexadiene-1,2-diol + NAD+ (R06783, EC 1.14.12.19). Catalysed by 3-phenylpropionate/trans-cinnamate dioxygenase ferredoxin reductase component: H4N58_05730; 3-phenylpropionate/trans-cinnamate dioxygenase ferredoxin component: H4N58_10850.
* Acetate <=> Acetyl-CoA. ATP + Acetate + CoA <=> AMP + Diphosphate + Acetyl-CoA (R00235, EC 6.2.1.1). Catalysed by acetyl-CoA synthetase: acs (H4N58_01600).
* 10-Formyltetrahydrofolate <=> 5,10-Methenyltetrahydrofolate. 5,10-Methenyltetrahydrofolate + H2O <=> 10-Formyltetrahydrofolate + H+ (R01655, EC 3.5.4.9). Catalysed by methylenetetrahydrofolate dehydrogenase (NADP+) / methenyltetrahydrofolate cyclohydrolase: H4N58_16020.
* 5,10-Methenyltetrahydrofolate <=> 5,10-Methylenetetrahydrofolate. 5,10-Methylenetetrahydrofolate + NADP+ <=> 5,10-Methenyltetrahydrofolate + NADPH (R01220, EC 1.5.1.5). Catalysed by methylenetetrahydrofolate dehydrogenase (NADP+) / methenyltetrahydrofolate cyclohydrolase: H4N58_16020.
* 5,10-Methylenetetrahydrofolate <=> 5-Methyltetrahydrofolate. 5-Methyltetrahydrofolate + NAD+ <=> 5,10-Methylenetetrahydrofolate + NADH + H+ (R07168, EC 1.5.1.54). Catalysed by methylenetetrahydrofolate reductase (NADH): metF (H4N58_07775).
* Maleamate <=> Maleic acid. Maleic acid + Ammonia <=> Maleamate + H2O (R03540, EC 3.5.1.107). Catalysed by maleamate amidohydrolase: H4N58_12885.
* Maleic acid <=> Fumarate (R01087, EC 5.2.1.1). Catalysed by maleate isomerase: H4N58_12795, H4N58_14835.
* (2R)-3-Sulfolactate <=> 3-Sulfopyruvate. (2R)-3-Sulfolactate + NAD+ <=> 3-Sulfopyruvate + NADH + H+ (R07136, EC 1.1.1.37). Catalysed by malate dehydrogenase: H4N58_16005.
* L-Aspartate <=> 4-Phospho-L-aspartate. ATP + L-Aspartate <=> ADP + 4-Phospho-L-aspartate (R00480, EC 2.7.2.4). Catalysed by aspartate kinase: H4N58_01430.
* 4-Phospho-L-aspartate <=> L-Aspartate 4-semialdehyde. L-Aspartate 4-semialdehyde + Orthophosphate + NADP+ <=> 4-Phospho-L-aspartate + NADPH + H+ (R02291, EC 1.2.1.11). Catalysed by aspartate-semialdehyde dehydrogenase: H4N58_01435.
* 3-Oxopropanoate <=> Acetyl-CoA. 3-Oxopropanoate + CoA + NAD+ <=> Acetyl-CoA + CO2 + NADH + H+ (R00705, EC 1.2.1.18, 1.2.1.27). Catalysed by malonate-semialdehyde dehydrogenase (acetylating) / methylmalonate-semialdehyde dehydrogenase: H4N58_18455.
* 3-Oxopropanoate <=> Acetyl-CoA. 3-Oxopropanoate + CoA + NADP+ <=> Acetyl-CoA + CO2 + NADPH + H+ (R00706, EC 1.2.1.18). Catalysed by malonate-semialdehyde dehydrogenase (acetylating) / methylmalonate-semialdehyde dehydrogenase: H4N58_18455.
* D-Fructose 6-phosphate <=> D-Fructose 1,6-bisphosphate. ATP + D-Fructose 6-phosphate <=> ADP + D-Fructose 1,6-bisphosphate (R00756, EC 2.7.1.11). Catalysed by 6-phosphofructokinase 1: H4N58_18725; ATP-dependent phosphofructokinase / diphosphate-dependent phosphofructokinase: H4N58_07725.
* 2-Oxo-2,3-dihydrofuran-5-acetate <=> 3-Oxoadipate. 2-Oxo-2,3-dihydrofuran-5-acetate + H2O <=> 3-Oxoadipate (R02991, EC 3.1.1.24). Catalysed by 3-oxoadipate enol-lactonase: H4N58_13265; 3-oxoadipate enol-lactonase / 4-carboxymuconolactone decarboxylase: pcaC (H4N58_00590).
* (Z)-But-2-ene-1,2,3-tricarboxylate <=> (2S,3R)-3-Hydroxybutane-1,2,3-tricarboxylate. (2S,3R)-3-Hydroxybutane-1,2,3-tricarboxylate <=> (Z)-But-2-ene-1,2,3-tricarboxylate + H2O (R04425, EC 4.2.1.99). Catalysed by aconitate hydratase A / 2-methylisocitrate dehydratase: H4N58_11170.
* Acetaldehyde <=> Acetate. Acetaldehyde + NAD+ + H2O <=> Acetate + NADH + H+ (R00710, EC 1.2.1.3). Catalysed by aldehyde dehydrogenase (NAD+): H4N58_15830.
* Glycolate <=> Glyoxylate. Glycolate + Oxygen <=> Glyoxylate + Hydrogen peroxide (R00475, EC 1.1.3.15). Catalysed by glycolate dehydrogenase FAD-linked subunit: H4N58_15060.
* Glycolate <=> Glyoxylate. Glycolate + Acceptor <=> Glyoxylate + Reduced acceptor (R00476, EC 1.1.99.14). Catalysed by glycolate dehydrogenase FAD-linked subunit: H4N58_15060.
* Fumarate + Acetoacetate <=> 4-Fumarylacetoacetate. Acetoacetate + Fumarate <=> 4-Fumarylacetoacetate + H2O (R01364, EC 3.7.1.2). Catalysed by fumarylacetoacetase: fahA (H4N58_02015).
* Pyruvate <=> Phosphoenolpyruvate. ATP + Pyruvate <=> ADP + Phosphoenolpyruvate (R00200, EC 2.7.1.40). Catalysed by pyruvate kinase: pyk (H4N58_08085).
* Enolpyruvoyl-2-diphospho-5'-guanosine + 7,8-Didemethyl-8-hydroxy-5-deazariboflavin <=> Dehydro coenzyme F420-0. Enolpyruvoyl-2-diphospho-5'-guanosine + 7,8-Didemethyl-8-hydroxy-5-deazariboflavin <=> GMP + Dehydro coenzyme F420-0 (R12648, EC 2.7.8.28). Catalysed by LPPG:FO 2-phospho-L-lactate transferase: H4N58_15560.
* Pyruvate <=> Acetyl-CoA. Pyruvate + CoA + NAD+ <=> Acetyl-CoA + CO2 + NADH + H+ (R00209, EC 1.2.1.104). Catalysed by pyruvate dehydrogenase E1 component: aceE (H4N58_07140); dihydrolipoyl dehydrogenase: lpdA (H4N58_02065), lpdA (H4N58_07460); pyruvate dehydrogenase E2 component (dihydrolipoyllysine-residue acetyltransferase): sucB (H4N58_07455).
* Pyruvate <=> Acetyl-CoA. Acetyl-CoA + Formate <=> CoA + Pyruvate (R00212, EC 2.3.1.54). Catalysed by formate C-acetyltransferase: pflB (H4N58_03575).
* Succinate semialdehyde <=> Succinate. Succinate semialdehyde + NAD+ + H2O <=> Succinate + NADH + H+ (R00713, EC 1.2.1.16). Catalysed by succinate-semialdehyde dehydrogenase / glutarate-semialdehyde dehydrogenase: H4N58_14415, H4N58_14765, H4N58_16235, H4N58_19565.
* Succinate semialdehyde <=> Succinate. Succinate semialdehyde + NADP+ + H2O <=> Succinate + NADPH + H+ (R00714, EC 1.2.1.16, 1.2.1.79). Catalysed by succinate-semialdehyde dehydrogenase / glutarate-semialdehyde dehydrogenase: H4N58_14415, H4N58_14765, H4N58_16235, H4N58_19565.
* (S)-3-Hydroxybutanoyl-CoA <=> Acetoacetyl-CoA. (S)-3-Hydroxybutanoyl-CoA + NADP+ <=> Acetoacetyl-CoA + NADPH + H+ (R01976, EC 1.1.1.157). Catalysed by 3-hydroxybutyryl-CoA dehydrogenase: H4N58_05830, H4N58_02000, H4N58_06025.
* Oxaloacetate <=> Phosphoenolpyruvate. GTP + Oxaloacetate <=> GDP + Phosphoenolpyruvate + CO2 (R00431, EC 4.1.1.32). Catalysed by phosphoenolpyruvate carboxykinase (GTP): H4N58_01060, H4N58_01125.
* Oxaloacetate <=> Phosphoenolpyruvate. ITP + Oxaloacetate <=> IDP + Phosphoenolpyruvate + CO2 (R00726, EC 4.1.1.32). Catalysed by phosphoenolpyruvate carboxykinase (GTP): H4N58_01060, H4N58_01125.
* Adipate semialdehyde <=> Adipate. Adipate semialdehyde + NADP+ + H2O <=> Adipate + NADPH + H+ (R05099, EC 1.2.1.4). Catalysed by NADP-dependent aldehyde dehydrogenase: H4N58_00735.
* Adipyl-CoA <=> 5-Carboxy-2-pentenoyl-CoA. Adipyl-CoA + FAD <=> 5-Carboxy-2-pentenoyl-CoA + FADH2 (R06943, EC 1.3.99.-). Catalysed by acyl-CoA dehydrogenase: H4N58_18275.

The pathway described above: Microbial metabolism in diverse environments - Mumia sp. ZJ1417
KEGG pathway muz01120
Class: Pathway map
